Pathway: Microbial metabolism in diverse environments - Enterobacter sp. PGRG2 (part 2 of 2)
KEGG pathway enj01120
Organism: Enterobacter sp. PGRG2 (Prokaryotes > Bacteria > Enterobacteria > Enterobacter)
Derived from the reference map by orthology, which does not show that the pathway is active here.

Further reactions:
- 5-Aminolevulinate <=> Porphobilinogen. 2 5-Aminolevulinate <=> Porphobilinogen + 2 H2O (R00036, EC 4.2.1.24). Catalysed by porphobilinogen synthase: hemB (QRD42_09270).
- Porphobilinogen <=> Hydroxymethylbilane. 4 Porphobilinogen + H2O <=> Hydroxymethylbilane + 4 Ammonia (R00084, EC 2.5.1.61). Catalysed by hydroxymethylbilane synthase: hemC (QRD42_04090).
- Hydroxymethylbilane <=> Uroporphyrinogen III. Hydroxymethylbilane <=> Uroporphyrinogen III + H2O (R03165, EC 4.2.1.75). Catalysed by uroporphyrinogen-III synthase: hemD (QRD42_04095).
- Uroporphyrinogen III <=> Precorrin 2. 2 S-Adenosyl-L-methionine + Uroporphyrinogen III <=> 2 S-Adenosyl-L-homocysteine + Precorrin 2 (R03194, EC 2.1.1.107). Catalysed by uroporphyrin-III C-methyltransferase / precorrin-2 dehydrogenase / sirohydrochlorin ferrochelatase: cysG (QRD42_00595), cysG (QRD42_03410); uroporphyrin-III C-methyltransferase: hemX (QRD42_04100).
- Precorrin 2 <=> Sirohydrochlorin. Precorrin 2 + NAD+ <=> Sirohydrochlorin + NADH + H+ (R03947, EC 1.3.1.76). Catalysed by uroporphyrin-III C-methyltransferase / precorrin-2 dehydrogenase / sirohydrochlorin ferrochelatase: cysG.
- Isocitrate <=> Glyoxylate. Isocitrate <=> Succinate + Glyoxylate (R00479, EC 4.1.3.1). Catalysed by isocitrate/methylisocitrate lyase: aceA (QRD42_06305).
- 3-Phospho-D-glycerate <=> 3-Phosphonooxypyruvate. 3-Phospho-D-glycerate + NAD+ <=> 3-Phosphonooxypyruvate + NADH + H+ (R01513, EC 1.1.1.95). Catalysed by D-3-phosphoglycerate dehydrogenase / 2-oxoglutarate reductase: serA (QRD42_01365).
- Glycerone phosphate <=> Methylglyoxal. Glycerone phosphate <=> Methylglyoxal + Orthophosphate (R01016, EC 4.2.3.3). Catalysed by methylglyoxal synthase: mgsA (QRD42_12505).
- D-Fructose 6-phosphate <=> D-Erythrose 4-phosphate. D-Fructose 6-phosphate + Orthophosphate <=> Acetyl phosphate + D-Erythrose 4-phosphate + H2O (R00761, EC 4.1.2.22). Catalysed by xylulose-5-phosphate/fructose-6-phosphate phosphoketolase: QRD42_15780.
- D-Ribose 5-phosphate <=> 5-Phospho-alpha-D-ribose 1-diphosphate. ATP + D-Ribose 5-phosphate <=> AMP + 5-Phospho-alpha-D-ribose 1-diphosphate (R01049, EC 2.7.6.1). Catalysed by ribose-phosphate pyrophosphokinase: prs (QRD42_15740).
- L-Serine <=> O-Acetyl-L-serine. L-Serine + Acetyl-CoA <=> O-Acetyl-L-serine + CoA (R00586, EC 2.3.1.30). Catalysed by serine O-acetyltransferase: cysE (QRD42_04310).
- Hydrogen sulfide + O-Acetyl-L-serine <=> Acetate + L-Cysteine. O-Acetyl-L-serine + Hydrogen sulfide <=> L-Cysteine + Acetate (R00897, EC 2.5.1.47). Catalysed by cysteine synthase: QRD42_09675, cysK (QRD42_10275).
- L-Serine <=> 5,10-Methylenetetrahydromethanopterin. L-Serine + 5,6,7,8-Tetrahydromethanopterin <=> 5,10-Methylenetetrahydromethanopterin + Glycine + H2O (R09099, EC 2.1.2.1). Catalysed by glycine hydroxymethyltransferase: glyA.
- 2-Phospho-D-glycerate <=> 3-Phospho-D-glycerate (R01518, EC 5.4.2.11, 5.4.2.12). Catalysed by 2,3-bisphosphoglycerate-dependent phosphoglycerate mutase: gpmA (QRD42_11375); 2,3-bisphosphoglycerate-independent phosphoglycerate mutase: gpmM (QRD42_04335); 2,3-bisphosphoglycerate-dependent phosphoglycerate mutase: gpmB (QRD42_07865).
- alpha-D-Glucose 6-phosphate <=> beta-D-Fructose 6-phosphate (R02740, EC 5.3.1.9). Catalysed by glucose-6-phosphate isomerase: pgi; glucose-6-phosphate isomerase, archaeal: QRD42_08005.
- 4-Hydroxybenzoate <=> Phenol. 4-Hydroxybenzoate <=> Phenol + CO2 (R01238, EC 4.1.1.61). Catalysed by flavin prenyltransferase: QRD42_18450.
- Formate <=> CO2. Formate + NAD+ <=> H+ + CO2 + NADH (R00519, EC 1.17.1.9). Catalysed by formate dehydrogenase major subunit: fdnG (QRD42_05175); formate dehydrogenase iron-sulfur subunit: fdxH (QRD42_05170); formate dehydrogenase subunit gamma: fdoI (QRD42_05165).
- S-(Hydroxymethyl)glutathione <=> S-Formylglutathione. S-(Hydroxymethyl)glutathione + NAD+ <=> S-Formylglutathione + NADH + H+ (R06983, EC 1.1.1.284). Catalysed by S-(hydroxymethyl)glutathione dehydrogenase / alcohol dehydrogenase: QRD42_15040.
- S-Formylglutathione <=> Formate. S-Formylglutathione + H2O <=> Formate + Glutathione (R00527, EC 3.1.2.12). Catalysed by S-formylglutathione hydrolase: fghA (QRD42_17905).
- D-Gluconic acid <=> 6-Phospho-D-gluconate. ATP + D-Gluconic acid <=> ADP + 6-Phospho-D-gluconate (R01737, EC 2.7.1.12). Catalysed by gluconokinase: gntK (QRD42_03645).
- D-Gluconic acid <=> 2-Keto-D-gluconic acid. D-Gluconic acid + NADP+ <=> 2-Keto-D-gluconic acid + NADPH + H+ (R01739, EC 1.1.1.215). Catalysed by glyoxylate/hydroxypyruvate/2-ketogluconate reductase: ghrB.
- 2-Dehydro-3-deoxy-D-gluconate <=> (4S)-4,6-Dihydroxy-2,5-dioxohexanoate. 2-Dehydro-3-deoxy-D-gluconate + NAD+ <=> (4S)-4,6-Dihydroxy-2,5-dioxohexanoate + NADH + H+ (R01542, EC 1.1.1.127). Catalysed by 2-dehydro-3-deoxy-D-gluconate 5-dehydrogenase: kduD (QRD42_01035), kduD (QRD42_13470).
- L-Aspartate 4-semialdehyde <=> (2S,4S)-4-Hydroxy-2,3,4,5-tetrahydrodipicolinate. L-Aspartate 4-semialdehyde + Pyruvate <=> (2S,4S)-4-Hydroxy-2,3,4,5-tetrahydrodipicolinate + H2O (R10147, EC 4.3.3.7). Catalysed by 4-hydroxy-tetrahydrodipicolinate synthase: dapA (QRD42_18820).
- 3-Hydroxypimeloyl-CoA <=> 3-Oxopimeloyl-CoA. 3-Hydroxypimeloyl-CoA + NAD+ <=> 3-Oxopimeloyl-CoA + NADH + H+ (R05305, EC 1.1.1.35). Catalysed by 3-hydroxyacyl-CoA dehydrogenase / enoyl-CoA hydratase / 3-hydroxybutyryl-CoA epimerase: fadJ; 3-hydroxyacyl-CoA dehydrogenase / enoyl-CoA hydratase / 3-hydroxybutyryl-CoA epimerase / enoyl-CoA isomerase: fadB.
- 3-Oxopimeloyl-CoA <=> Glutaryl-CoA. 3-Oxopimeloyl-CoA + CoA <=> Glutaryl-CoA + Acetyl-CoA (R05586, EC 2.3.1.16). Catalysed by acetyl-CoA acyltransferase: fadA, fadI.
- Xanthine <=> Urate. Xanthine + NAD+ + H2O <=> Urate + NADH + H+ (R02103, EC 1.17.1.4). Catalysed by xanthine dehydrogenase YagR molybdenum-binding subunit: paoC (QRD42_09095); xanthine dehydrogenase YagS FAD-binding subunit: QRD42_09100; xanthine dehydrogenase YagT iron-sulfur-binding subunit: paoA (QRD42_09105).
- 5-Hydroxyisourate <=> 5-Hydroxy-2-oxo-4-ureido-2,5-dihydro-1H-imidazole-5-carboxylate. 5-Hydroxyisourate + H2O <=> 5-Hydroxy-2-oxo-4-ureido-2,5-dihydro-1H-imidazole-5-carboxylate (R06601, EC 3.5.2.17). Catalysed by 5-hydroxyisourate hydrolase: uraH (QRD42_17130).
- Ammonia <=> L-Glutamine. ATP + L-Glutamate + Ammonia <=> ADP + Orthophosphate + L-Glutamine (R00253, EC 6.3.1.2). Catalysed by glutamine synthetase: glnA (QRD42_05045).
- Dimethyl sulfide <=> Dimethyl sulfoxide. Dimethyl sulfide + Menaquinone + H2O <=> Dimethyl sulfoxide + Menaquinol (R09501, EC 1.8.5.3). Catalysed by anaerobic dimethyl sulfoxide reductase subunit A: dmsA (QRD42_12210); anaerobic dimethyl sulfoxide reductase subunit B: dmsB (QRD42_12215), dmsB (QRD42_14115); anaerobic dimethyl sulfoxide reductase subunit C: QRD42_12220.
- 3'-Phosphoadenylyl sulfate <=> Adenylyl sulfate. 3'-Phosphoadenylyl sulfate + H2O <=> Adenylyl sulfate + Orthophosphate (R00508, EC 3.1.3.7). Catalysed by 3'(2'), 5'-bisphosphate nucleotidase: cysQ (QRD42_07160).
- O-Succinyl-L-homoserine + Hydrogen sulfide <=> L-Homocysteine + Succinate (R01288, EC 2.5.1.48). Catalysed by cystathionine gamma-synthase: metB (QRD42_05455).
- Thiosulfate <=> Sulfite. Thiosulfate + Cyanide ion <=> Sulfite + Thiocyanate (R01931, EC 2.8.1.1). Catalysed by thiosulfate/3-mercaptopyruvate sulfurtransferase: sseA (QRD42_19070); thiosulfate sulfurtransferase: glpE (QRD42_03600).
- Carbamoyl phosphate <=> Ammonia + CO2. ATP + Ammonia + HCO3- <=> ADP + Carbamoyl phosphate + H2O (R00150, EC 2.7.2.2). Catalysed by carbamate kinase: QRD42_07405.
- D-Glucose 1-phosphate <=> UDP-glucose. UTP + D-Glucose 1-phosphate <=> Diphosphate + UDP-glucose (R00289, EC 2.7.7.9). Catalysed by UTP--glucose-1-phosphate uridylyltransferase: galU (QRD42_15565), galF (QRD42_17415).
- UDP-glucose <=> UDP-glucuronate. UDP-glucose + H2O + 2 NAD+ <=> UDP-glucuronate + 2 NADH + 2 H+ (R00286, EC 1.1.1.22). Catalysed by UDPglucose 6-dehydrogenase: ugd (QRD42_17340).
- O-Phospho-L-serine <=> L-Serine. O-Phospho-L-serine + H2O <=> L-Serine + Orthophosphate (R00582, EC 3.1.3.3). Catalysed by phosphoserine phosphatase: serB (QRD42_07830).
- (R)-Lactate <=> Pyruvate. (R)-Lactate + NAD+ <=> Pyruvate + NADH + H+ (R00704, EC 1.1.1.28). Catalysed by D-lactate dehydrogenase (quinone): dld (QRD42_17795); D-lactate dehydrogenase: QRD42_15140.
- Ethanol <=> Acetaldehyde. Ethanol + NADP+ <=> Acetaldehyde + NADPH + H+ (R00746, EC 1.1.1.2). Catalysed by alcohol/geraniol dehydrogenase (NADP+): QRD42_07485.
- Ethanol <=> Acetaldehyde. Ethanol + NAD+ <=> Acetaldehyde + NADH + H+ (R00754, EC 1.1.1.1). Catalysed by S-(hydroxymethyl)glutathione dehydrogenase / alcohol dehydrogenase: QRD42_15040; acetaldehyde dehydrogenase / alcohol dehydrogenase: adhE; alcohol dehydrogenase: fucO (QRD42_05265).
- D-Fructose 1-phosphate <=> Glycerone phosphate. D-Fructose 1-phosphate <=> Glycerone phosphate + D-Glyceraldehyde (R02568, EC 4.1.2.13). Catalysed by fructose-bisphosphate aldolase, class II: fbaA; fructose-bisphosphate aldolase, class I: fbaB.
- D-Glucose 1-phosphate <=> alpha-D-Glucose. D-Glucose 1-phosphate + H2O <=> alpha-D-Glucose + Orthophosphate (R00947, EC 3.1.3.10). Catalysed by glucose-1-phosphatase: agp (QRD42_12570); glucose-1-phosphatase: yihX (QRD42_05140).
- alpha-D-Glucose <=> beta-D-Glucose (R01602, EC 5.1.3.3). Catalysed by aldose 1-epimerase: QRD42_05115, galM (QRD42_11380).
- beta-D-Glucose <=> beta-D-Glucose 6-phosphate. ATP + beta-D-Glucose <=> ADP + beta-D-Glucose 6-phosphate (R01600, EC 2.7.1.2). Catalysed by glucokinase: glk (QRD42_10395).
- alpha-D-Glucose <=> alpha-D-Glucose 6-phosphate. ATP + alpha-D-Glucose <=> ADP + alpha-D-Glucose 6-phosphate (R01786, EC 2.7.1.2). Catalysed by glucokinase: glk.
- D-Glucose 1-phosphate <=> alpha-D-Glucose 6-phosphate (R00959, EC 5.4.2.2). Catalysed by phosphoglucomutase: pgm (QRD42_11115).
- Butanal <=> Butanoyl-CoA. Butanal + CoA + NAD+ <=> Butanoyl-CoA + NADH + H+ (R01172, EC 1.2.1.10). Catalysed by acetaldehyde dehydrogenase / alcohol dehydrogenase: adhE.
- Benzoyl phosphate <=> Benzoate. Benzoyl phosphate + H2O <=> Benzoate + Orthophosphate (R01421, EC 3.6.1.7). Catalysed by acylphosphatase: yccX (QRD42_12535).
- D-Glucuronate <=> D-Fructuronate (R01482, EC 5.3.1.12). Catalysed by glucuronate isomerase: uxaC.
- Pyridoxine <=> Pyridoxal. Pyridoxine + NADP+ <=> Pyridoxal + NADPH + H+ (R01708, EC 1.1.1.65). Catalysed by pyridoxine 4-dehydrogenase: QRD42_15125.
- Pyridoxamine <=> Pyridoxal. Pyridoxamine + H2O + Oxygen <=> Pyridoxal + Ammonia + Hydrogen peroxide (R01710, EC 1.4.3.5). Catalysed by pyridoxamine 5'-phosphate oxidase: pdxH (QRD42_13820).
- Pyridoxine <=> Pyridoxal. Pyridoxine + Oxygen <=> Pyridoxal + Hydrogen peroxide (R01711, EC 1.4.3.5). Catalysed by pyridoxamine 5'-phosphate oxidase: pdxH.
- L-Homoserine <=> O-Phospho-L-homoserine. ATP + L-Homoserine <=> ADP + O-Phospho-L-homoserine (R01771, EC 2.7.1.39). Catalysed by homoserine kinase: thrB (QRD42_07905).
- O-Phospho-L-homoserine <=> L-Threonine. O-Phospho-L-homoserine + H2O <=> L-Threonine + Orthophosphate (R01466, EC 4.2.3.1). Catalysed by threonine synthase: thrC (QRD42_07910).
- L-Threonine <=> Glycine. L-Threonine <=> Glycine + Acetaldehyde (R00751, EC 4.1.2.48). Catalysed by threonine aldolase: ltaE (QRD42_12095).
- L-Homoserine <=> L-Aspartate 4-semialdehyde. L-Homoserine + NAD+ <=> L-Aspartate 4-semialdehyde + NADH + H+ (R01773, EC 1.1.1.3). Catalysed by bifunctional aspartokinase / homoserine dehydrogenase 1: thrA; bifunctional aspartokinase / homoserine dehydrogenase 2: QRD42_05460.
- L-Homoserine <=> L-Aspartate 4-semialdehyde. L-Homoserine + NADP+ <=> L-Aspartate 4-semialdehyde + NADPH + H+ (R01775, EC 1.1.1.3). Catalysed by bifunctional aspartokinase / homoserine dehydrogenase 1: thrA; bifunctional aspartokinase / homoserine dehydrogenase 2: QRD42_05460.
- L-Homoserine <=> O-Succinyl-L-homoserine. Succinyl-CoA + L-Homoserine <=> CoA + O-Succinyl-L-homoserine (R01777, EC 2.3.1.46). Catalysed by homoserine O-succinyltransferase/O-acetyltransferase: metA (QRD42_06295).
- Pectin <=> Pectate. Pectin + n H2O <=> n Methanol + Pectate (R02362, EC 3.1.1.11). Catalysed by pectinesterase: QRD42_11440, QRD42_14835.
- Pectate <=> 4-(4-Deoxy-alpha-D-gluc-4-enuronosyl)-D-galacturonate. Pectate <=> 4-(4-Deoxy-alpha-D-gluc-4-enuronosyl)-D-galacturonate + Pectate (R02361, EC 4.2.2.2). Catalysed by pectate lyase: QRD42_07555.
- 4-(4-Deoxy-alpha-D-gluc-4-enuronosyl)-D-galacturonate <=> 5-Dehydro-4-deoxy-D-glucuronate. 4-(4-Deoxy-alpha-D-gluc-4-enuronosyl)-D-galacturonate <=> 2 5-Dehydro-4-deoxy-D-glucuronate (R04382, EC 4.2.2.6). Catalysed by oligogalacturonide lyase: QRD42_01045, QRD42_02185.
- L-Rhamnose <=> L-Rhamnulose (R02437, EC 5.3.1.14). Catalysed by L-rhamnose isomerase: QRD42_05295.
- L-Rhamnulose <=> L-Rhamnulose 1-phosphate. ATP + L-Rhamnulose <=> ADP + L-Rhamnulose 1-phosphate (R03014, EC 2.7.1.5). Catalysed by rhamnulokinase: rhaB (QRD42_05300).
- L-Rhamnulose 1-phosphate <=> (S)-Lactaldehyde + Glycerone phosphate. L-Rhamnulose 1-phosphate <=> Glycerone phosphate + (S)-Lactaldehyde (R02263, EC 4.1.2.19). Catalysed by rhamnulose-1-phosphate aldolase: rhaD (QRD42_05290).
- (S)-Lactaldehyde <=> (S)-Lactate. (S)-Lactaldehyde + NAD+ + H2O <=> (S)-Lactate + NADH + H+ (R01446, EC 1.2.1.22). Catalysed by lactaldehyde dehydrogenase / glycolaldehyde dehydrogenase: aldA.
- (S)-Lactate <=> Pyruvate. (S)-Lactate + NAD+ <=> Pyruvate + NADH + H+ (R00703, EC 1.1.1.27). Catalysed by L-lactate dehydrogenase: QRD42_14415.
- D-Mannonate <=> D-Fructuronate. D-Mannonate + NAD+ <=> D-Fructuronate + NADH + H+ (R02454, EC 1.1.1.57). Catalysed by fructuronate reductase: QRD42_14180.
- N-Succinyl-LL-2,6-diaminoheptanedioate <=> LL-2,6-Diaminoheptanedioate. N-Succinyl-LL-2,6-diaminoheptanedioate + H2O <=> Succinate + LL-2,6-Diaminoheptanedioate (R02734, EC 3.5.1.18). Catalysed by succinyl-diaminopimelate desuccinylase: dapE (QRD42_18785).
- LL-2,6-Diaminoheptanedioate <=> meso-2,6-Diaminoheptanedioate (R02735, EC 5.1.1.7). Catalysed by diaminopimelate epimerase: dapF (QRD42_04070).
- meso-2,6-Diaminoheptanedioate <=> L-Lysine. meso-2,6-Diaminoheptanedioate <=> L-Lysine + CO2 (R00451, EC 4.1.1.20). Catalysed by diaminopimelate decarboxylase: lysA (QRD42_00925).
- L-Fucose <=> L-Fuculose (R03163, EC 5.3.1.25, 5.3.1.3). Catalysed by L-fucose/D-arabinose isomerase: QRD42_09570.
- D-Fructose <=> D-Fructose 1-phosphate. Protein N(pi)-phospho-L-histidine + D-Fructose <=> Protein histidine + D-Fructose 1-phosphate (R03232, EC 2.7.1.202). Catalysed by fructose PTS system EIIBC or EIIC component: QRD42_05235, QRD42_08045, fruA (QRD42_17940).
- Geraniol <=> Geranial. Geraniol + NADP+ <=> Geranial + NADPH + H+ (R03581, EC 1.1.1.183). Catalysed by alcohol/geraniol dehydrogenase (NADP+): QRD42_07485.
- 7-Methyl-3-oxo-6-octenoyl-CoA <=> 5-Methylhex-4-enoyl-CoA + Acetyl-CoA. 7-Methyl-3-oxo-6-octenoyl-CoA + CoA <=> 5-Methylhex-4-enoyl-CoA + Acetyl-CoA (R08091, EC 2.3.1.16). Catalysed by acetyl-CoA acyltransferase: fadA, fadI.
- (2E)-5-Methylhexa-2,4-dienoyl-CoA <=> 3-Hydroxy-5-methylhex-4-enoyl-CoA. (2E)-5-Methylhexa-2,4-dienoyl-CoA + H2O <=> 3-Hydroxy-5-methylhex-4-enoyl-CoA (R08093, EC 4.2.1.17). Catalysed by 3-hydroxyacyl-CoA dehydrogenase / enoyl-CoA hydratase / 3-hydroxybutyryl-CoA epimerase: fadJ; 3-hydroxyacyl-CoA dehydrogenase / enoyl-CoA hydratase / 3-hydroxybutyryl-CoA epimerase / enoyl-CoA isomerase: fadB.
- 3-Hydroxy-5-methylhex-4-enoyl-CoA <=> 5-Methyl-3-oxo-4-hexenoyl-CoA. 3-Hydroxy-5-methylhex-4-enoyl-CoA + NAD+ <=> 5-Methyl-3-oxo-4-hexenoyl-CoA + NADH + H+ (R08094, EC 1.1.1.35). Catalysed by 3-hydroxyacyl-CoA dehydrogenase / enoyl-CoA hydratase / 3-hydroxybutyryl-CoA epimerase: fadJ; 3-hydroxyacyl-CoA dehydrogenase / enoyl-CoA hydratase / 3-hydroxybutyryl-CoA epimerase / enoyl-CoA isomerase: fadB.
- 5-Methyl-3-oxo-4-hexenoyl-CoA <=> 3-Methylcrotonyl-CoA. 5-Methyl-3-oxo-4-hexenoyl-CoA + CoA <=> 3-Methylcrotonyl-CoA + Acetyl-CoA (R08095, EC 2.3.1.16). Catalysed by acetyl-CoA acyltransferase: fadA, fadI.
- O-Phospho-L-serine <=> 3-Phosphonooxypyruvate. O-Phospho-L-serine + 2-Oxoglutarate <=> 3-Phosphonooxypyruvate + L-Glutamate (R04173, EC 2.6.1.52). Catalysed by phosphoserine aminotransferase: serC (QRD42_12260).
- 2,3,4,5-Tetrahydrodipicolinate <=> (2S,4S)-4-Hydroxy-2,3,4,5-tetrahydrodipicolinate. 2,3,4,5-Tetrahydrodipicolinate + NAD+ + H2O <=> (2S,4S)-4-Hydroxy-2,3,4,5-tetrahydrodipicolinate + NADH + H+ (R04198, EC 1.17.1.8). Catalysed by 4-hydroxy-tetrahydrodipicolinate reductase: dapB (QRD42_08055).
- 2,3,4,5-Tetrahydrodipicolinate <=> (2S,4S)-4-Hydroxy-2,3,4,5-tetrahydrodipicolinate. 2,3,4,5-Tetrahydrodipicolinate + NADP+ + H2O <=> (2S,4S)-4-Hydroxy-2,3,4,5-tetrahydrodipicolinate + NADPH + H+ (R04199, EC 1.17.1.8). Catalysed by 4-hydroxy-tetrahydrodipicolinate reductase: dapB.
- Protoanemonin <=> cis-Acetylacrylate. Protoanemonin + H2O <=> cis-Acetylacrylate (R05510, EC 3.1.1.45). Catalysed by carboxymethylenebutenolidase: QRD42_05985.
- 2,3,4,5-Tetrahydrodipicolinate <=> N-Succinyl-2-L-amino-6-oxoheptanedioate. Succinyl-CoA + 2,3,4,5-Tetrahydrodipicolinate + H2O <=> CoA + N-Succinyl-2-L-amino-6-oxoheptanedioate (R04365, EC 2.3.1.117). Catalysed by 2,3,4,5-tetrahydropyridine-2,6-dicarboxylate N-succinyltransferase: dapD (QRD42_08715).
- N-Succinyl-LL-2,6-diaminoheptanedioate <=> N-Succinyl-2-L-amino-6-oxoheptanedioate. N-Succinyl-LL-2,6-diaminoheptanedioate + 2-Oxoglutarate <=> N-Succinyl-2-L-amino-6-oxoheptanedioate + L-Glutamate (R04475, EC 2.6.1.17). Catalysed by acetylornithine/N-succinyldiaminopimelate aminotransferase: QRD42_03365.
- cis-4-Carboxymethylenebut-2-en-4-olide <=> 2-Maleylacetate. cis-4-Carboxymethylenebut-2-en-4-olide + H2O <=> 2-Maleylacetate (R03893, EC 3.1.1.45). Catalysed by carboxymethylenebutenolidase: QRD42_05985.
- trans-3-Chloro-2-propene-1-ol <=> trans-3-Chloroallyl aldehyde. trans-3-Chloro-2-propene-1-ol + NAD+ <=> trans-3-Chloroallyl aldehyde + NADH + H+ (R05233, EC 1.1.1.1). Catalysed by S-(hydroxymethyl)glutathione dehydrogenase / alcohol dehydrogenase: QRD42_15040; acetaldehyde dehydrogenase / alcohol dehydrogenase: adhE; alcohol dehydrogenase: fucO.
- cis-3-Chloro-2-propene-1-ol <=> cis-3-Chloroallyl aldehyde. cis-3-Chloro-2-propene-1-ol + NAD+ <=> cis-3-Chloroallyl aldehyde + NADH + H+ (R05234, EC 1.1.1.1). Catalysed by S-(hydroxymethyl)glutathione dehydrogenase / alcohol dehydrogenase: QRD42_15040; acetaldehyde dehydrogenase / alcohol dehydrogenase: adhE; alcohol dehydrogenase: fucO.
- Benzoylacetyl-CoA <=> Benzoyl-CoA. Benzoylacetyl-CoA + CoA <=> Benzoyl-CoA + Acetyl-CoA (R05506, EC 2.3.1.16). Catalysed by acetyl-CoA acyltransferase: fadA, fadI.
- cis-2-Chloro-4-carboxymethylenebut-2-en-1,4-olide <=> 2-Chloromaleylacetate. cis-2-Chloro-4-carboxymethylenebut-2-en-1,4-olide + H2O <=> 2-Chloromaleylacetate (R05511, EC 3.1.1.45). Catalysed by carboxymethylenebutenolidase: QRD42_05985.
- trans-4-Carboxymethylenebut-2-en-4-olide <=> 2-Maleylacetate. trans-4-Carboxymethylenebut-2-en-4-olide + H2O <=> 2-Maleylacetate (R06838, EC 3.1.1.45). Catalysed by carboxymethylenebutenolidase: QRD42_05985.
- Urea-1-carboxylate <=> CO2. Urea-1-carboxylate + H2O <=> 2 CO2 + 2 Ammonia (R00005, EC 3.5.1.54). Catalysed by allophanate hydrolase: atzF (QRD42_01150).
- D-Mannonate <=> 2-Dehydro-3-deoxy-D-gluconate. D-Mannonate <=> 2-Dehydro-3-deoxy-D-gluconate + H2O (R05606, EC 4.2.1.8). Catalysed by mannonate dehydratase: uxuA (QRD42_17970); mannonate dehydratase: QRD42_09770, rspA (QRD42_14160).
- 2,5-Dichloro-carboxymethylenebut-2-en-4-olide <=> 2,5-Dichloro-4-oxohex-2-enedioate. 2,5-Dichloro-carboxymethylenebut-2-en-4-olide + H2O <=> 2,5-Dichloro-4-oxohex-2-enedioate (R06835, EC 3.1.1.45). Catalysed by carboxymethylenebutenolidase: QRD42_05985.
- 1-Hydroxymethylnaphthalene <=> 1-Naphthaldehyde. 1-Hydroxymethylnaphthalene + NAD+ <=> 1-Naphthaldehyde + NADH + H+ (R06917, EC 1.1.1.1). Catalysed by S-(hydroxymethyl)glutathione dehydrogenase / alcohol dehydrogenase: QRD42_15040; acetaldehyde dehydrogenase / alcohol dehydrogenase: adhE; alcohol dehydrogenase: fucO.
- (2-Naphthyl)methanol <=> 2-Naphthaldehyde. (2-Naphthyl)methanol + NAD+ <=> 2-Naphthaldehyde + NADH + H+ (R06927, EC 1.1.1.1). Catalysed by S-(hydroxymethyl)glutathione dehydrogenase / alcohol dehydrogenase: QRD42_15040; acetaldehyde dehydrogenase / alcohol dehydrogenase: adhE; alcohol dehydrogenase: fucO.
- Trinitrotoluene <=> 4-Hydroxylamino-2,6-dinitrotoluene. Trinitrotoluene + 2 NADPH + 2 H+ <=> 4-Hydroxylamino-2,6-dinitrotoluene + 2 NADP+ + H2O (R08014, EC 1.-.-.-). Catalysed by nitroreductase: nfsA (QRD42_12005); nitroreductase / dihydropteridine reductase: nfsB (QRD42_04575); N-ethylmaleimide reductase: QRD42_13760.
- 2,4-Diamino-6-nitrotoluene <=> 2,4-Diamino-6-hydroxylaminotoluene (R08034, EC 1.12.99.6). Catalysed by hydrogenase large subunit: hybC (QRD42_01600); hydrogenase small subunit: hybO (QRD42_01615).
- Trinitrotoluene <=> 4-Hydroxylamino-2,6-dinitrotoluene. Trinitrotoluene + 2 NADH + 2 H+ <=> 4-Hydroxylamino-2,6-dinitrotoluene + 2 NAD+ + H2O (R08017, EC 1.-.-.-). Catalysed by nitroreductase: nfsA; nitroreductase / dihydropteridine reductase: nfsB; N-ethylmaleimide reductase: QRD42_13760.
- Trinitrotoluene <=> 2-Hydroxylamino-4,6-dinitrotoluene. Trinitrotoluene + 2 NADH + 2 H+ <=> 2-Hydroxylamino-4,6-dinitrotoluene + 2 NAD+ + H2O (R08042, EC 1.-.-.-). Catalysed by nitroreductase: nfsA; nitroreductase / dihydropteridine reductase: nfsB; N-ethylmaleimide reductase: QRD42_13760.
- Nerol <=> cis-Citral. Nerol + NADP+ <=> cis-Citral + NADPH + H+ (R08083, EC 1.1.1.183). Catalysed by alcohol/geraniol dehydrogenase (NADP+): QRD42_07485.
- 5-Fluoromuconolactone <=> 2-Maleylacetate. 5-Fluoromuconolactone + H2O <=> 2-Maleylacetate + Hydrofluoric acid (R08120, EC 3.1.1.45). Catalysed by carboxymethylenebutenolidase: QRD42_05985.
- 4-Fluoromuconolactone <=> 2-Maleylacetate. 4-Fluoromuconolactone + H2O <=> 2-Maleylacetate + Hydrofluoric acid (R08121, EC 3.1.1.45). Catalysed by carboxymethylenebutenolidase: QRD42_05985.
- 2,3,5-Trichlorodienelactone <=> 2,3,5-Trichloromaleylacetate. 2,3,5-Trichlorodienelactone + H2O <=> 2,3,5-Trichloromaleylacetate (R09136, EC 3.1.1.45). Catalysed by carboxymethylenebutenolidase: QRD42_05985.
- 3-Chloro-2-methyldienelactone <=> 3-Chloro-2-methylmaleylacetate. 3-Chloro-2-methyldienelactone + H2O <=> 3-Chloro-2-methylmaleylacetate (R09220, EC 3.1.1.45). Catalysed by carboxymethylenebutenolidase: QRD42_05985.
- 2-Chloro-5-methyl-cis-dienelactone <=> 2-Chloro-5-methylmaleylacetate. 2-Chloro-5-methyl-cis-dienelactone + H2O <=> 2-Chloro-5-methylmaleylacetate (R09222, EC 3.1.1.45). Catalysed by carboxymethylenebutenolidase: QRD42_05985.
- (R)-Lactate <=> Methylglyoxal. (R)-Lactate <=> Methylglyoxal + H2O (R09796, EC 4.2.1.130). Catalysed by D-lactate dehydratase / protein deglycase: hchA (QRD42_14190).
- Methanesulfonic acid <=> Sulfite. Methanesulfonic acid + Reduced FMN + Oxygen <=> FMN + Sulfite + H2O + Formaldehyde (R10206, EC 1.14.14.34, 1.14.14.5). Catalysed by FMN reductase: ssuE (QRD42_12410); alkanesulfonate monooxygenase: ssuD (QRD42_12400).
- 3,24-Dioxocholest-4-en-26-oyl-CoA <=> 3-Oxochol-4-en-24-oyl-CoA. 3,24-Dioxocholest-4-en-26-oyl-CoA + CoA <=> 3-Oxochol-4-en-24-oyl-CoA + Propanoyl-CoA (R13467, EC 2.3.1.16). Catalysed by acetyl-CoA acyltransferase: fadA, fadI.
- 3,22-Dioxochol-4-en-24-oyl-CoA <=> 3-Oxopregnene-20-carboxyl-CoA. 3,22-Dioxochol-4-en-24-oyl-CoA + CoA <=> 3-Oxopregnene-20-carboxyl-CoA + Acetyl-CoA (R13471, EC 2.3.1.16). Catalysed by acetyl-CoA acyltransferase: fadA, fadI.
- 3-[(3aS,4S,5R,7aS)-5-Hydroxy-7a-methyl-1-oxooctahydro-1H-inden-4-yl]-3-oxopropanoyl-CoA <=> (3aS,4S,5R,7aS)-5-Hydroxy-7a-methyl-1-oxooctahydro-1H-indene-4-carboxyl-CoA + Acetyl-CoA. 3-[(3aS,4S,5R,7aS)-5-Hydroxy-7a-methyl-1-oxooctahydro-1H-inden-4-yl]-3-oxopropanoyl-CoA + CoA <=> (3aS,4S,5R,7aS)-5-Hydroxy-7a-methyl-1-oxooctahydro-1H-indene-4-carboxyl-CoA + Acetyl-CoA (R13479, EC 2.3.1.16). Catalysed by acetyl-CoA acyltransferase: fadA, fadI.
- 9-Carboxy-6-methyl-3,7-dioxononanoyl-CoA <=> 7-Carboxy-4-methyl-5-oxoheptanoyl-CoA. 9-Carboxy-6-methyl-3,7-dioxononanoyl-CoA + CoA <=> 7-Carboxy-4-methyl-5-oxoheptanoyl-CoA + Acetyl-CoA (R13483, EC 2.3.1.16). Catalysed by acetyl-CoA acyltransferase: fadA, fadI.
- Guanidine <=> Carboxyguanidine. ATP + Guanidine + HCO3- <=> ADP + Orthophosphate + Carboxyguanidine (R13626, EC 6.3.4.26). Catalysed by urea/guanidine carboxylase: uca (QRD42_01145), uca (QRD42_15880).
- Carboxyguanidine <=> Urea-1-carboxylate. Carboxyguanidine + H2O <=> Urea-1-carboxylate + Ammonia (R13628, EC 3.5.1.140). Catalysed by carboxyguanidine deiminase: QRD42_15890; carboxyguanidine deiminase: QRD42_15885.

Other genes on the map:
- kduI (QRD42_01040): (GenBank) 5-dehydro-4-deoxy-D-glucuronate isomerase [K01815; EC 5.3.1.17]
- fdx (QRD42_19095): (GenBank) ISC system 2Fe-2S type ferredoxin [K04755]
- QRD42_00940: cupin domain-containing protein [K26933; EC 4.2.99.25]

Modules complete in this genome:
- Pentose phosphate pathway (Pentose phosphate cycle) (M00004)
- Pentose phosphate pathway, oxidative phase, glucose-6P => ribulose-5P (M00006)
- Pentose phosphate pathway, non-oxidative phase, fructose-6P => ribose-5P (M00007)
- Entner-Doudoroff pathway, glucose-6P => glyceraldehyde-3P + pyruvate (M00008)
- Assimilatory sulfate reduction, sulfate => H2S (M00176)
- Ascorbate degradation, ascorbate => D-xylulose-5P (M00550)
- Assimilatory nitrate reduction, nitrate => ammonia (M00531)
- Dissimilatory nitrate reduction, nitrate => ammonia (M00530)
- Galacturonate degradation, bacteria, galacturonate => pyruvate + glyceraldehyde-3P (M00631)
- Phosphate acetyltransferase-acetate kinase pathway, acetyl-CoA => acetate (M00579)
- CAM (Crassulacean acid metabolism), dark (M00168)
